A KEGG organism pathway
Organism: Peribacillus sp. R9-11 (Prokaryotes > Bacteria > Bacilli > Peribacillus) (part 8 of 8)
The steps and any description are KEGG's general ones. This genome's genes are matched to them by orthology.

[Further reactions]
* Glutathione <=> (5-L-Glutamyl)-L-amino acid. Glutathione + L-Amino acid <=> Cys-Gly + (5-L-Glutamyl)-L-amino acid (R01262, EC 2.3.2.2). Catalysed by gamma-glutamyltranspeptidase / glutathione hydrolase: ggt, RE409_21640.
* R-S-Glutathione <=> R-S-Cysteinylglycine. R-S-Glutathione + H2O <=> R-S-Cysteinylglycine + L-Glutamate (R03916, EC 2.3.2.2). Catalysed by gamma-glutamyltranspeptidase / glutathione hydrolase: ggt, RE409_21640.
* R-S-Cysteinylglycine <=> S-Substituted L-cysteine. R-S-Cysteinylglycine + H2O <=> S-Substituted L-cysteine + Glycine (R04951, EC 3.4.11.1, 3.4.13.-). Catalysed by leucyl aminopeptidase: RE409_25245; dipeptidase D: RE409_30580.
* Glutathione disulfide <=> Glutathione. Hydrogen peroxide + 2 Glutathione <=> Glutathione disulfide + 2 H2O (R00274, EC 1.11.1.9). Catalysed by glutathione peroxidase: RE409_16920.
* L-Fuculose 1-phosphate <=> Glycerone phosphate. L-Fuculose 1-phosphate <=> Glycerone phosphate + (S)-Lactaldehyde (R02262, EC 4.1.2.17). Catalysed by L-fuculose-phosphate aldolase: RE409_28325.
* L-Fucono-1,5-lactone <=> L-Fuconate. L-Fucono-1,5-lactone + H2O <=> L-Fuconate (R10689, EC 3.1.1.120). Catalysed by L-fucono-1,5-lactonase: RE409_22700.
* Nitroalkane <=> Nitrite. Ethylnitronate + Oxygen + Reduced FMN <=> Acetaldehyde + Nitrite + FMN + H2O (R00025, EC 1.13.12.16). Catalysed by nitronate monooxygenase: RE409_05755, RE409_15855.
* (R)-Malate <=> Pyruvate. (R)-Malate + NAD+ <=> Pyruvate + CO2 + NADH + H+ (R00215, EC 1.1.1.83). Catalysed by tartrate dehydrogenase/decarboxylase / D-malate dehydrogenase: RE409_14345, RE409_21495.
* 4-Hydroxy-2-oxoglutarate <=> Glyoxylate. 4-Hydroxy-2-oxoglutarate <=> Pyruvate + Glyoxylate (R00470, EC 4.1.3.42). Catalysed by 2-dehydro-3-deoxyphosphogluconate aldolase / (4S)-4-hydroxy-2-oxoglutarate aldolase: RE409_15955, RE409_16005.
* L-Asparagine <=> L-Aspartate. L-Asparagine + H2O <=> L-Aspartate + Ammonia (R00485, EC 3.5.1.1). Catalysed by L-asparaginase: RE409_18065, RE409_23170.
* Formamide <=> Ammonia. Formamide + H2O <=> Formate + Ammonia (R00524, EC 3.5.1.49). Catalysed by formamidase: RE409_17160.
* Nitrile <=> Ammonia. Nitrile + 2 H2O <=> Carboxylate + Ammonia (R00540, EC 3.5.5.1). Catalysed by nitrilase: RE409_23335.
* L-Asparagine <=> L-Aspartate. ATP + L-Aspartate + L-Glutamine + H2O <=> AMP + Diphosphate + L-Asparagine + L-Glutamate (R00578, EC 6.3.5.4). Catalysed by asparagine synthase (glutamine-hydrolysing): asnB (RE409_06660).
* ITP <=> IDP. ITP + H2O <=> IDP + Orthophosphate (R00719, EC 3.6.1.73). Catalysed by inosine/xanthosine triphosphatase: RE409_21115.
* ITP <=> IMP. ITP + H2O <=> IMP + Diphosphate (R00720, EC 3.6.1.66). Catalysed by XTP/dITP diphosphohydrolase: RE409_20320.
* ITP <=> IDP. ATP + IDP <=> ADP + ITP (R00722, EC 2.7.4.6). Catalysed by nucleoside-diphosphate kinase: ndk.
* Ethanol <=> Acetaldehyde. Ethanol + NAD+ <=> Acetaldehyde + NADH + H+ (R00754, EC 1.1.1.1). Catalysed by S-(hydroxymethyl)glutathione dehydrogenase / alcohol dehydrogenase: RE409_28010; alcohol dehydrogenase, propanol-preferring: adhP.
* D-Sorbitol <=> D-Fructose. D-Sorbitol + NAD+ <=> D-Fructose + NADH + H+ (R00875, EC 1.1.1.14). Catalysed by L-iditol 2-dehydrogenase: RE409_29480.
* D-Ribose <=> D-Ribose 5-phosphate. ATP + D-Ribose <=> ADP + D-Ribose 5-phosphate (R01051, EC 2.7.1.15). Catalysed by ribokinase: rbsK (RE409_27435).
* ADP-ribose <=> D-Ribose 5-phosphate. ADP-ribose + H2O <=> AMP + D-Ribose 5-phosphate (R01054, EC 3.6.1.13, 3.6.1.-). Catalysed by ADP-ribose diphosphatase: RE409_18340.
* O-Acetyl-L-homoserine <=> L-Homocysteine. O-Acetyl-L-homoserine + Hydrogen sulfide <=> L-Homocysteine + Acetate (R01287, EC 2.5.1.49). Catalysed by O-acetylhomoserine (thiol)-lyase: RE409_25465.
* 2-Oxosuccinamate <=> Oxaloacetate. 2-Oxosuccinamate + H2O <=> Oxaloacetate + Ammonia (R00348, EC 3.5.1.3). Catalysed by omega-amidase: RE409_11660, RE409_24735.
* Acyl-[acyl-carrier protein] <=> trans-2,3-Dehydroacyl-[acyl-carrier protein]. Acyl-[acyl-carrier protein] + NADP+ <=> trans-2,3-Dehydroacyl-[acyl-carrier protein] + NADPH + H+ (R01404, EC 1.3.1.10, 1.3.1.104). Catalysed by enoyl-[acyl-carrier protein] reductase I: fabI; enoyl-[acyl-carrier protein] reductase III: fabL.
* 2-Dehydro-3-deoxy-D-xylonate <=> Pyruvate. 2-Dehydro-3-deoxy-D-xylonate <=> Pyruvate + Glycolaldehyde (R01782, EC 4.1.2.28). Catalysed by 2-dehydro-3-deoxy-D-pentonate aldolase: RE409_16030.
* 2-Dehydro-3-deoxy-D-xylonate <=> 2,5-Dioxopentanoate. 2-Dehydro-3-deoxy-D-xylonate <=> 2,5-Dioxopentanoate + H2O (R09186, EC 4.2.1.141). Catalysed by 2-dehydro-3-deoxy-D-arabinonate dehydratase: RE409_16055.
* Cob(I)alamin <=> Cobamide coenzyme. ATP + Cob(I)alamin <=> Triphosphate + Cobamide coenzyme (R01492, EC 2.5.1.17). Catalysed by cob(I)alamin adenosyltransferase: RE409_20445, RE409_27040; cob(I)alamin adenosyltransferase: RE409_12275.
* Deoxycytidine <=> dCMP. dCMP + H2O <=> Deoxycytidine + Orthophosphate (R01664, EC 3.1.3.5). Catalysed by 5'-nucleotidase: RE409_10940; 2',3'-cyclic-nucleotide 2'-phosphodiesterase / 3'-nucleotidase / 5'-nucleotidase: RE409_24965; 5'-nucleotidase / UDP-sugar diphosphatase: RE409_15760.
* Deoxycytidine <=> dCMP. ATP + Deoxycytidine <=> ADP + dCMP (R01666, EC 2.7.1.74). Catalysed by deoxyadenosine/deoxycytidine kinase: RE409_00100.
* Butanoic acid <=> Butanoyl-CoA. Butanoyl-CoA + Acetate <=> Butanoic acid + Acetyl-CoA (R01179, EC 2.8.3.8). Catalysed by acetate CoA/acetoacetate CoA-transferase alpha subunit: RE409_16760, RE409_22340; acetate CoA/acetoacetate CoA-transferase beta subunit: RE409_16755, RE409_22335.
* (R)-S-Lactoylglutathione <=> (R)-Lactate. (R)-S-Lactoylglutathione + H2O <=> Glutathione + (R)-Lactate (R01736, EC 3.1.2.6). Catalysed by hydroxyacylglutathione hydrolase: RE409_18865.
* 2-Keto-D-gluconic acid <=> D-Gluconic acid. D-Gluconic acid + NADP+ <=> 2-Keto-D-gluconic acid + NADPH + H+ (R01739, EC 1.1.1.215). Catalysed by glyoxylate/hydroxypyruvate/2-ketogluconate reductase: RE409_10470.
* O-Acetyl-L-homoserine <=> L-Homoserine. Acetyl-CoA + L-Homoserine <=> CoA + O-Acetyl-L-homoserine (R01776, EC 2.3.1.31). Catalysed by homoserine O-succinyltransferase/O-acetyltransferase: metA.
* O-Acetyl-L-homoserine <=> L-Homocysteine. O-Acetyl-L-homoserine + Thiosulfate + Thioredoxin + H+ <=> L-Homocysteine + Sulfite + Thioredoxin disulfide + Acetate (R02026). Catalysed by cystathionine gamma-synthase: RE409_06110; O-acetylhomoserine (thiol)-lyase: RE409_25465.
* Imidazole-4-acetaldehyde <=> Imidazole-4-acetate. Imidazole-4-acetaldehyde + NAD+ + H2O <=> Imidazole-4-acetate + NADH + H+ (R04065, EC 1.2.1.3). Catalysed by aldehyde dehydrogenase (NAD+): RE409_05525, RE409_07345, RE409_15890.
* D-Mannitol 1-phosphate <=> D-Fructose 6-phosphate. D-Mannitol 1-phosphate + NAD+ <=> D-Fructose 6-phosphate + NADH + H+ (R00758, EC 1.1.1.17). Catalysed by mannitol-1-phosphate 5-dehydrogenase: RE409_21930.
* (S)-Lactaldehyde <=> Methylglyoxal. (S)-Lactaldehyde + NADP+ <=> Methylglyoxal + NADPH + H+ (R02260, EC 1.1.1.283). Catalysed by methylglyoxal/glyoxal reductase: RE409_05230, RE409_21520.
* Nicotinamide-beta-riboside <=> Nicotinamide. Nicotinamide-beta-riboside + Orthophosphate <=> Nicotinamide + alpha-D-Ribose 1-phosphate (R02294, EC 2.4.2.1). Catalysed by purine-nucleoside phosphorylase: RE409_18300; purine-nucleoside phosphorylase: deoD.
* Nicotinamide-beta-riboside <=> Nicotinamide D-ribonucleotide. Nicotinamide D-ribonucleotide + H2O <=> Nicotinamide-beta-riboside + Orthophosphate (R02323, EC 3.1.3.5). Catalysed by 5'-nucleotidase: RE409_10940; 2',3'-cyclic-nucleotide 2'-phosphodiesterase / 3'-nucleotidase / 5'-nucleotidase: RE409_24965; 5'-nucleotidase / UDP-sugar diphosphatase: RE409_15760.
* Nicotinamide D-ribonucleotide <=> NAD+. ATP + Nicotinamide D-ribonucleotide <=> Diphosphate + NAD+ (R00137, EC 2.7.7.18). Catalysed by nicotinate-nucleotide adenylyltransferase: nadD, RE409_19305.
* Propane-1,2-diol <=> Propanal. Propane-1,2-diol <=> Propanal + H2O (R02376, EC 4.2.1.28). Catalysed by propanediol dehydratase large subunit: RE409_20475; propanediol dehydratase medium subunit: RE409_20470; propanediol dehydratase small subunit: RE409_20465.
* Propane-1-ol <=> Propanal. Propane-1-ol + NAD+ <=> Propanal + NADH + H+ (R02377, EC 1.1.1.202). Catalysed by 1,3-propanediol dehydrogenase: RE409_27960, RE409_29410.
* Deoxycytidine <=> Deoxyuridine. Deoxycytidine + H2O <=> Deoxyuridine + Ammonia (R02485, EC 3.5.4.5). Catalysed by cytidine deaminase: RE409_19125, RE409_23535, RE409_24110.
* Deoxyuridine <=> dUMP. ATP + Deoxyuridine <=> ADP + dUMP (R02099, EC 2.7.1.21). Catalysed by thymidine kinase: RE409_26730.
* Deoxyuridine <=> dUMP. dUMP + H2O <=> Deoxyuridine + Orthophosphate (R02102, EC 3.1.3.5). Catalysed by 5'-nucleotidase: RE409_10940; 2',3'-cyclic-nucleotide 2'-phosphodiesterase / 3'-nucleotidase / 5'-nucleotidase: RE409_24965; 5'-nucleotidase / UDP-sugar diphosphatase: RE409_15760.
* Deoxyuridine <=> Uracil. Deoxyuridine + Orthophosphate <=> Uracil + 2-Deoxy-D-ribose 1-phosphate (R02484, EC 2.4.2.2, 2.4.2.1). Catalysed by pyrimidine-nucleoside phosphorylase: RE409_18295; purine-nucleoside phosphorylase: RE409_18300; purine-nucleoside phosphorylase: deoD.
* (R)-S-Lactoylglutathione <=> Methylglyoxal. (R)-S-Lactoylglutathione <=> Glutathione + Methylglyoxal (R02530, EC 4.4.1.5). Catalysed by lactoylglutathione lyase: RE409_14020, RE409_22030, RE409_24810.
* Mannitol <=> D-Mannitol 1-phosphate. Protein N(pi)-phospho-L-histidine + Mannitol <=> Protein histidine + D-Mannitol 1-phosphate (R02704, EC 2.7.1.197). Catalysed by mannitol PTS system EIICBA or EIICB component: RE409_21940, RE409_28645.
* beta-D-Fructose 6-phosphate <=> alpha-D-Glucose 6-phosphate. alpha-D-Glucose 6-phosphate <=> beta-D-Fructose 6-phosphate (R02740, EC 5.3.1.9). Catalysed by glucose-6-phosphate isomerase: RE409_25065.
* 2-Deoxy-D-ribose 1-phosphate <=> 2-Deoxy-D-ribose 5-phosphate (R02749, EC 5.4.2.7). Catalysed by phosphopentomutase: deoB.
* 2-Deoxy-D-ribose 5-phosphate <=> D-Glyceraldehyde 3-phosphate. 2-Deoxy-D-ribose 5-phosphate <=> D-Glyceraldehyde 3-phosphate + Acetaldehyde (R01066, EC 4.1.2.4). Catalysed by deoxyribose-phosphate aldolase: deoC (RE409_19190), deoC (RE409_28150), deoC (RE409_29505).
* 2-Deoxy-D-ribose 5-phosphate <=> Deoxyribose. 2-Deoxy-D-ribose 5-phosphate + ADP <=> Deoxyribose + ATP (R02750, EC 2.7.1.15, 2.7.1.229). Catalysed by ribokinase: rbsK; deoxyribokinase: rbsK (RE409_28135).
* 3-Oxoacyl-[acyl-carrier protein] <=> (3R)-3-Hydroxyacyl-[acyl-carrier protein]. (3R)-3-Hydroxyacyl-[acyl-carrier protein] + NADP+ <=> 3-Oxoacyl-[acyl-carrier protein] + NADPH + H+ (R02767, EC 1.1.1.100). Catalysed by 3-oxoacyl-[acyl-carrier protein] reductase: RE409_07765, fabG, RE409_09140, RE409_10770, RE409_12510, RE409_13995, RE409_14335, RE409_14585, RE409_16565, RE409_22685, RE409_24055.
* (3R)-3-Hydroxyacyl-[acyl-carrier protein] <=> trans-2,3-Dehydroacyl-[acyl-carrier protein]. (3R)-3-Hydroxyacyl-[acyl-carrier protein] <=> trans-2,3-Dehydroacyl-[acyl-carrier protein] + H2O (R10208, EC 4.2.1.59). Catalysed by 3-hydroxyacyl-[acyl-carrier-protein] dehydratase: fabZ.
* UDP-N-acetylmuramoyl-L-alanine <=> UDP-N-acetylmuramoyl-L-alanyl-D-glutamate. ATP + UDP-N-acetylmuramoyl-L-alanine + D-Glutamate <=> ADP + Orthophosphate + UDP-N-acetylmuramoyl-L-alanyl-D-glutamate (R02783, EC 6.3.2.9). Catalysed by UDP-N-acetylmuramoylalanine--D-glutamate ligase: murD (RE409_08290).
* UDP-N-acetylmuramoyl-L-alanyl-gamma-D-glutamyl-L-lysine <=> UDPMurNAc(oyl-L-Ala-D-gamma-Glu-L-Lys-D-Ala-D-Ala). ATP + UDP-N-acetylmuramoyl-L-alanyl-gamma-D-glutamyl-L-lysine + D-Alanyl-D-alanine <=> ADP + Orthophosphate + UDPMurNAc(oyl-L-Ala-D-gamma-Glu-L-Lys-D-Ala-D-Ala) (R04573, EC 6.3.2.10). Catalysed by UDP-N-acetylmuramoyl-tripeptide--D-alanyl-D-alanine ligase: murF.
* UDPMurNAc(oyl-L-Ala-D-gamma-Glu-L-Lys-D-Ala-D-Ala) <=> MurAc(oyl-L-Ala-D-gamma-Glu-L-Lys-D-Ala-D-Ala)-diphospho-undecaprenol. UDPMurNAc(oyl-L-Ala-D-gamma-Glu-L-Lys-D-Ala-D-Ala) + di-trans,poly-cis-Undecaprenyl phosphate <=> UMP + MurAc(oyl-L-Ala-D-gamma-Glu-L-Lys-D-Ala-D-Ala)-diphospho-undecaprenol (R05629, EC 2.7.8.13). Catalysed by phospho-N-acetylmuramoyl-pentapeptide-transferase: mraY.
* MurAc(oyl-L-Ala-D-gamma-Glu-L-Lys-D-Ala-D-Ala)-diphospho-undecaprenol <=> Undecaprenyl-diphospho-N-acetylmuramoyl-(N-acetylglucosamine)-L-alanyl-gamma-D-glutamyl-L-lysyl-D-alanyl-D-alanine. MurAc(oyl-L-Ala-D-gamma-Glu-L-Lys-D-Ala-D-Ala)-diphospho-undecaprenol + UDP-N-acetyl-alpha-D-glucosamine <=> Undecaprenyl-diphospho-N-acetylmuramoyl-(N-acetylglucosamine)-L-alanyl-gamma-D-glutamyl-L-lysyl-D-alanyl-D-alanine + UDP (R05662, EC 2.4.1.227). Catalysed by UDP-N-acetylglucosamine--N-acetylmuramyl-(pentapeptide) pyrophosphoryl-undecaprenol N-acetylglucosamine transferase: RE409_16550.
* XTP <=> Xanthosine 5'-phosphate. XTP + H2O <=> Xanthosine 5'-phosphate + Diphosphate (R02720, EC 3.6.1.66). Catalysed by XTP/dITP diphosphohydrolase: RE409_20320.
* Pantetheine <=> Pantetheine 4'-phosphate. ATP + Pantetheine <=> ADP + Pantetheine 4'-phosphate (R02971, EC 2.7.1.33). Catalysed by type I pantothenate kinase: coaA; type III pantothenate kinase: RE409_00425.
* UDP-N-acetylmuramoyl-L-alanine <=> UDP-N-acetylmuramate. ATP + UDP-N-acetylmuramate + L-Alanine <=> ADP + Orthophosphate + UDP-N-acetylmuramoyl-L-alanine (R03193, EC 6.3.2.8). Catalysed by UDP-N-acetylmuramate--alanine ligase: murC (RE409_21065).
* O-Acetyl-L-homoserine <=> L-Cystathionine. O-Acetyl-L-homoserine + L-Cysteine <=> L-Cystathionine + Acetate (R03217, EC 2.5.1.48). Catalysed by cystathionine gamma-synthase: RE409_06110.
* 4-Trimethylammoniobutanal <=> 4-Trimethylammoniobutanoate. 4-Trimethylammoniobutanal + NAD+ + H2O <=> 4-Trimethylammoniobutanoate + NADH + H+ (R03283, EC 1.2.1.3). Catalysed by aldehyde dehydrogenase (NAD+): RE409_05525, RE409_07345, RE409_15890.
* 3-Hydroxyphenylacetate <=> 3,4-Dihydroxyphenylacetate. 3-Hydroxyphenylacetate + Oxygen + NADH + H+ <=> 3,4-Dihydroxyphenylacetate + NAD+ + H2O (R03299, EC 1.14.14.9). Catalysed by FAD reductase [NAD(P)H]: RE409_29385.
* 2',3'-Cyclic AMP <=> 3'-AMP. 2',3'-Cyclic AMP + H2O <=> 3'-AMP (R03537, EC 3.1.4.16). Catalysed by 2',3'-cyclic-nucleotide 2'-phosphodiesterase / 3'-nucleotidase / 5'-nucleotidase: RE409_24965; 2',3'-cyclic-nucleotide 2'-phosphodiesterase: RE409_09180.
* 3'-AMP <=> Adenosine. 3'-AMP + H2O <=> Adenosine + Orthophosphate (R01562, EC 3.1.3.6). Catalysed by 2',3'-cyclic-nucleotide 2'-phosphodiesterase / 3'-nucleotidase / 5'-nucleotidase: RE409_24965.
* 2',3'-Cyclic UMP <=> 3'-UMP. 2',3'-Cyclic UMP + H2O <=> 3'-UMP (R03538, EC 3.1.4.16). Catalysed by 2',3'-cyclic-nucleotide 2'-phosphodiesterase / 3'-nucleotidase / 5'-nucleotidase: RE409_24965; 2',3'-cyclic-nucleotide 2'-phosphodiesterase: RE409_09180.
* 3'-UMP <=> Uridine. 3'-UMP + H2O <=> Uridine + Orthophosphate (R01877, EC 3.1.3.6). Catalysed by 2',3'-cyclic-nucleotide 2'-phosphodiesterase / 3'-nucleotidase / 5'-nucleotidase: RE409_24965.
* Carbamate <=> Carbamoyl phosphate. ATP + Carbamate <=> ADP + Carbamoyl phosphate (R01395, EC 6.3.5.5). Catalysed by carbamoyl-phosphate synthase large subunit: RE409_06785, carB; carbamoyl-phosphate synthase small subunit: RE409_06780, RE409_08425.
* D-Allose 6-phosphate <=> D-Allulose 6-phosphate (R09030, EC 5.3.1.6). Catalysed by ribose 5-phosphate isomerase B: rpiB.
* L-Selenocysteine <=> L-Alanine + Hydrogen selenide. L-Selenocysteine + Reduced acceptor <=> Hydrogen selenide + L-Alanine + Acceptor (R03599, EC 4.4.1.16). Catalysed by cysteine desulfurase / selenocysteine lyase: RE409_25430.
* Selenophosphoric acid <=> L-Selenocysteinyl-tRNA(Sec). L-Seryl-tRNA(Sec) + Selenophosphoric acid <=> L-Selenocysteinyl-tRNA(Sec) + Orthophosphate (R08219, EC 2.9.1.1). Catalysed by L-seryl-tRNA(Ser) seleniumtransferase: RE409_12655.
* Glutaminyl-tRNA <=> L-Glutamine. ATP + L-Glutamine + tRNA(Gln) <=> AMP + Diphosphate + Glutaminyl-tRNA (R03652, EC 6.1.1.18). Catalysed by glutaminyl-tRNA synthetase: RE409_27310.
* Phylloquinone <=> Phylloquinol. Phylloquinone + NADH + H+ <=> Phylloquinol + NAD+ (R03816, EC 1.6.5.2). Catalysed by NAD(P)H dehydrogenase (quinone): RE409_23450; NAD(P)H dehydrogenase (quinone): RE409_03585.
* Glutaminyl-tRNA <=> L-Glutamyl-tRNA(Gln). Glutaminyl-tRNA + L-Glutamate + Orthophosphate + ADP <=> L-Glutamyl-tRNA(Gln) + L-Glutamine + ATP + H2O (R03905, EC 6.3.5.7). Catalysed by aspartyl-tRNA(Asn)/glutamyl-tRNA(Gln) amidotransferase subunit A: gatA (RE409_02105); aspartyl-tRNA(Asn)/glutamyl-tRNA(Gln) amidotransferase subunit B: gatB (RE409_02110); aspartyl-tRNA(Asn)/glutamyl-tRNA(Gln) amidotransferase subunit C: gatC (RE409_02100).
* L-Glutamyl-tRNA(Gln) <=> L-Glutamate. ATP + L-Glutamate + tRNA(Gln) <=> AMP + Diphosphate + L-Glutamyl-tRNA(Gln) (R03651, EC 6.1.1.24). Catalysed by nondiscriminating glutamyl-tRNA synthetase: gltX.
* 2',3'-Cyclic CMP <=> 3'-CMP. 2',3'-Cyclic CMP + H2O <=> 3'-CMP (R03929, EC 3.1.4.16). Catalysed by 2',3'-cyclic-nucleotide 2'-phosphodiesterase / 3'-nucleotidase / 5'-nucleotidase: RE409_24965; 2',3'-cyclic-nucleotide 2'-phosphodiesterase: RE409_09180.
* 3'-CMP <=> Cytidine. 3'-CMP + H2O <=> Cytidine + Orthophosphate (R02370, EC 3.1.3.6). Catalysed by 2',3'-cyclic-nucleotide 2'-phosphodiesterase / 3'-nucleotidase / 5'-nucleotidase: RE409_24965.
* 3-Hydroxyisovaleryl-CoA <=> 3-Methylcrotonyl-CoA. 3-Hydroxyisovaleryl-CoA <=> 3-Methylcrotonyl-CoA + H2O (R04137, EC 4.2.1.17). Catalysed by enoyl-CoA hydratase: RE409_05515.
* 2-Aminoethylphosphonate <=> Phosphonoacetaldehyde. 2-Aminoethylphosphonate + Pyruvate <=> Phosphonoacetaldehyde + L-Alanine (R04152, EC 2.6.1.37). Catalysed by 2-aminoethylphosphonate-pyruvate transaminase: phnW (RE409_21415).
* (2S,3S)-3-Hydroxy-2-methylbutanoyl-CoA <=> 2-Methylbut-2-enoyl-CoA. (2S,3S)-3-Hydroxy-2-methylbutanoyl-CoA <=> 2-Methylbut-2-enoyl-CoA + H2O (R04204, EC 4.2.1.17). Catalysed by enoyl-CoA hydratase: RE409_05515.
* 2-Methylbut-2-enoyl-CoA <=> (S)-2-Methylbutanoyl-CoA. (S)-2-Methylbutanoyl-CoA + Acceptor <=> 2-Methylbut-2-enoyl-CoA + Reduced acceptor (R03172, EC 1.3.8.1, 1.3.8.7). Catalysed by butyryl-CoA dehydrogenase: RE409_05675, RE409_26800; acyl-CoA dehydrogenase: RE409_07595, RE409_12505, RE409_13460, RE409_15275, RE409_15355, RE409_29355.
* 5-Hydroxyindoleacetaldehyde <=> 5-Hydroxyindoleacetate. 5-Hydroxyindoleacetaldehyde + NAD+ + H2O <=> 5-Hydroxyindoleacetate + H+ + NADH (R04903, EC 1.2.1.3). Catalysed by aldehyde dehydrogenase (NAD+): RE409_05525, RE409_07345, RE409_15890.
* L-Selenocysteine <=> L-Selenocystathionine. O-Phosphorylhomoserine + L-Selenocysteine <=> L-Selenocystathionine + Orthophosphate (R04944, EC 2.5.1.48). Catalysed by cystathionine gamma-synthase: RE409_06110.
* L-Selenocystathionine <=> Selenohomocysteine. L-Selenocystathionine + H2O <=> Selenohomocysteine + Ammonia + Pyruvate (R04941, EC 4.4.1.13). Catalysed by cysteine-S-conjugate beta-lyase: metC; cysteine-S-conjugate beta-lyase: RE409_15465, RE409_22945, RE409_25110.
* Selenohomocysteine <=> L-Selenomethionine. Selenohomocysteine + 5-Methyltetrahydropteroyltri-L-glutamate <=> L-Selenomethionine + Tetrahydropteroyltri-L-glutamate (R09365, EC 2.1.1.13, 2.1.1.14). Catalysed by 5-methyltetrahydrofolate--homocysteine methyltransferase: metH; 5-methyltetrahydropteroyltriglutamate--homocysteine methyltransferase: metE; methionine synthase / methylenetetrahydrofolate reductase (NADH): RE409_16460.
* L-Selenomethionine <=> Methaneselenol. L-Selenomethionine + H2O <=> Methaneselenol + Ammonia + 2-Oxobutanoate (R04770, EC 4.4.1.11). Catalysed by methionine-gamma-lyase: megL.
* L-Selenomethionine <=> Selenomethionyl-tRNA(Met). ATP + L-Selenomethionine + tRNA(Met) <=> AMP + Diphosphate + Selenomethionyl-tRNA(Met) (R04773, EC 6.1.1.10). Catalysed by methionyl-tRNA synthetase: metG (RE409_00235).
* L-Selenocysteine <=> L-Selenocystathionine. O-Succinyl-L-homoserine + L-Selenocysteine <=> L-Selenocystathionine + Succinate (R04946, EC 2.5.1.48). Catalysed by cystathionine gamma-synthase: RE409_06110.
* D-Urobilinogen <=> Bilirubin beta-diglucuronide. Bilirubin beta-diglucuronide + 2 H2O + 3 Reduced acceptor <=> D-Urobilinogen + 2 D-Glucuronate + 3 Acceptor (R04979, EC 3.2.1.31). Catalysed by beta-glucuronidase: uidA.
* 2',3'-Cyclic GMP <=> Guanosine 3'-phosphate. 2',3'-Cyclic GMP + H2O <=> Guanosine 3'-phosphate (R05135, EC 3.1.4.16). Catalysed by 2',3'-cyclic-nucleotide 2'-phosphodiesterase / 3'-nucleotidase / 5'-nucleotidase: RE409_24965; 2',3'-cyclic-nucleotide 2'-phosphodiesterase: RE409_09180.
* Guanosine 3'-phosphate <=> Guanosine. Guanosine 3'-phosphate + H2O <=> Guanosine + Orthophosphate (R02148, EC 3.1.3.6). Catalysed by 2',3'-cyclic-nucleotide 2'-phosphodiesterase / 3'-nucleotidase / 5'-nucleotidase: RE409_24965.
* trans-3-Chloroacrylic acid <=> trans-3-Chloroallyl aldehyde. trans-3-Chloroallyl aldehyde + H2O <=> trans-3-Chloroacrylic acid + 2 H+ (R05237, EC 1.2.1.3). Catalysed by aldehyde dehydrogenase (NAD+): RE409_05525, RE409_07345, RE409_15890.
* trans-3-Chloroallyl aldehyde <=> trans-3-Chloro-2-propene-1-ol. trans-3-Chloro-2-propene-1-ol + NAD+ <=> trans-3-Chloroallyl aldehyde + NADH + H+ (R05233, EC 1.1.1.1). Catalysed by S-(hydroxymethyl)glutathione dehydrogenase / alcohol dehydrogenase: RE409_28010; alcohol dehydrogenase, propanol-preferring: adhP.
* cis-3-Chloroacrylic acid <=> cis-3-Chloroallyl aldehyde. cis-3-Chloroallyl aldehyde + H2O <=> cis-3-Chloroacrylic acid + 2 H+ (R05238, EC 1.2.1.3). Catalysed by aldehyde dehydrogenase (NAD+): RE409_05525, RE409_07345, RE409_15890.
* cis-3-Chloroallyl aldehyde <=> cis-3-Chloro-2-propene-1-ol. cis-3-Chloro-2-propene-1-ol + NAD+ <=> cis-3-Chloroallyl aldehyde + NADH + H+ (R05234, EC 1.1.1.1). Catalysed by S-(hydroxymethyl)glutathione dehydrogenase / alcohol dehydrogenase: RE409_28010; alcohol dehydrogenase, propanol-preferring: adhP.
* Chloroacetic acid <=> Chloroacetaldehyde. Chloroacetaldehyde + NAD+ + H2O <=> Chloroacetic acid + NADH + H+ (R05286, EC 1.2.1.3). Catalysed by aldehyde dehydrogenase (NAD+): RE409_05525, RE409_07345, RE409_15890.
* Chloroacetic acid <=> Glycolate. Chloroacetic acid + H2O <=> Glycolate + Hydrochloric acid (R05287, EC 3.8.1.2). Catalysed by 2-haloacid dehalogenase: RE409_04595, RE409_14035.
* Adipyl-CoA <=> 5-Carboxy-2-pentenoyl-CoA. Adipyl-CoA + FAD <=> 5-Carboxy-2-pentenoyl-CoA + FADH2 (R06943, EC 1.3.99.-). Catalysed by acyl-CoA dehydrogenase: RE409_10690, RE409_12345, RE409_12500.
* 4-Chlorocatechol <=> 5-Chloro-2-hydroxymuconic semialdehyde. 4-Chlorocatechol + Oxygen <=> 5-Chloro-2-hydroxymuconic semialdehyde (R05406, EC 1.13.11.2). Catalysed by catechol 2,3-dioxygenase: RE409_02260, RE409_21850.
* L-Allothreonine <=> Glycine. L-Allothreonine <=> Glycine + Acetaldehyde (R06171, EC 4.1.2.48). Catalysed by threonine aldolase: RE409_04360.
* (R,R)-Tartaric acid <=> 2-Hydroxy-3-oxosuccinate. (R,R)-Tartaric acid + NAD+ <=> 2-Hydroxy-3-oxosuccinate + NADH + H+ (R06180, EC 1.1.1.93). Catalysed by tartrate dehydrogenase/decarboxylase / D-malate dehydrogenase: RE409_14345, RE409_21495.
* (R)-Lipoate <=> Lipoyl-AMP. ATP + (R)-Lipoate <=> Diphosphate + Lipoyl-AMP (R07770, EC 6.3.1.20). Catalysed by lipoate---protein ligase: RE409_06515.
* 4-Fluorocatechol <=> 3-Fluoro-cis,cis-muconate. 4-Fluorocatechol + Oxygen <=> 3-Fluoro-cis,cis-muconate (R08115, EC 1.13.11.1). Catalysed by catechol 1,2-dioxygenase: RE409_28195, RE409_28270.
* 3-Fluoro-cis,cis-muconate <=> 4-Fluoromuconolactone (R08116, EC 5.5.1.1). Catalysed by muconate cycloisomerase: RE409_28210.
* FADH2 <=> FAD. FAD + NADPH + H+ <=> FADH2 + NADP+ (R09520, EC 1.5.1.45). Catalysed by FAD reductase [NAD(P)H]: RE409_29385.
* FADH2 <=> FAD. FADH2 + NAD+ <=> FAD + NADH + H+ (R09748, EC 1.5.1.45). Catalysed by FAD reductase [NAD(P)H]: RE409_29385.
* 1D-chiro-Inositol <=> 1-Keto-D-chiro-inositol. 1D-chiro-Inositol + NAD+ <=> 1-Keto-D-chiro-inositol + NADH + H+ (R09951, EC 1.1.1.369). Catalysed by myo-inositol 2-dehydrogenase / D-chiro-inositol 1-dehydrogenase: iolG, RE409_30165.
* 1-Keto-D-chiro-inositol <=> 2,4,6/3,5-Pentahydroxycyclohexanone (R09952, EC 5.3.99.11). Catalysed by 2-keto-myo-inositol isomerase: iolI (RE409_30175).
* scyllo-Inositol <=> 2,4,6/3,5-Pentahydroxycyclohexanone. scyllo-Inositol + NAD+ <=> 2,4,6/3,5-Pentahydroxycyclohexanone + NADH + H+ (R09953, EC 1.1.1.370). Catalysed by scyllo-inositol 2-dehydrogenase (NAD+): iolG (RE409_06315).
* scyllo-Inositol <=> 2,4,6/3,5-Pentahydroxycyclohexanone. scyllo-Inositol + NADP+ <=> 2,4,6/3,5-Pentahydroxycyclohexanone + NADPH + H+ (R09954, EC 1.1.1.-). Catalysed by scyllo-inositol 2-dehydrogenase (NADP+): RE409_07180.
* (S)-2-Aminobutanoate <=> 2-Oxobutanoate. (S)-2-Aminobutanoate + 2-Oxoglutarate <=> 2-Oxobutanoate + L-Glutamate (R10991, EC 2.6.1.42). Catalysed by branched-chain amino acid aminotransferase: RE409_15640.
* (R)-Lipoate <=> Enzyme N6-(lipoyl)lysine. ATP + (R)-Lipoate + [Lipoyl-carrier protein]-L-lysine <=> Protein N6-(lipoyl)lysine + AMP + Diphosphate (R11143, EC 6.3.1.20). Catalysed by lipoate---protein ligase: RE409_06515.
* Isomaltose <=> D-Glucose. Isomaltose + H2O <=> alpha-D-Glucose + D-Glucose (R01718, EC 3.2.1.10). Catalysed by oligo-1,6-glucosidase: RE409_25575.
* Acyl-[acyl-carrier protein] <=> Acyl phosphate. Acyl-[acyl-carrier protein] + Orthophosphate <=> Acyl phosphate + Acyl-carrier protein (R12240, EC 2.3.1.274). Catalysed by phosphate acyltransferase: plsX (RE409_08580).
* (R)-Lipoate <=> Lipoylprotein. ATP + (R)-Lipoate + Glycine cleavage system H <=> Lipoylprotein + AMP + Diphosphate (R12433, EC 6.3.1.20). Catalysed by lipoate---protein ligase: RE409_06515.
* Dihydrolipoate <=> Dihydrolipoyl-AMP. ATP + Dihydrolipoate <=> Dihydrolipoyl-AMP + Diphosphate (R12434). Catalysed by lipoate---protein ligase: RE409_06515.
* Acyl-[acyl-carrier protein] + Malonyl-[acyl-carrier protein] <=> 3-Oxoacyl-[acyl-carrier protein] + CO2 + Acyl-carrier protein (R02768, EC 2.3.1.179). Catalysed by 3-oxoacyl-[acyl-carrier-protein] synthase II: fabF.

[Other genes on the map]
* atpB (RE409_26580): (GenBank) F0F1 ATP synthase subunit A [K02108]
* atpF (RE409_26570): (GenBank) F0F1 ATP synthase subunit B [K02109]
* atpE (RE409_26575): (GenBank) F0F1 ATP synthase subunit C [K02110]
* atpA (RE409_26560): (GenBank) F0F1 ATP synthase subunit alpha [K02111; EC 7.1.2.2, 7.2.2.1]
* atpD (RE409_26550): (GenBank) F0F1 ATP synthase subunit beta [K02112; EC 7.1.2.2, 7.2.2.1]
* RE409_26565: F0F1 ATP synthase subunit delta [K02113]
* RE409_26545: F0F1 ATP synthase subunit epsilon [K02114]
* RE409_26555: F0F1 ATP synthase subunit gamma [K02115]
* ctaD (RE409_08110): (GenBank) cytochrome c oxidase subunit I [K02274; EC 7.1.1.9]
* coxB (RE409_08105): (GenBank) cytochrome c oxidase subunit II [K02275; EC 7.1.1.9]
* RE409_17655: cytochrome c oxidase subunit II [K02275; EC 7.1.1.9]
* RE409_08115: cytochrome (ubi)quinol oxidase subunit III [K02276; EC 7.1.1.9]
* ctaF (RE409_08120): (GenBank) cytochrome c oxidase subunit IVB [K02277; EC 7.1.1.9]
* RE409_22670: RbsD/FucU domain-containing protein [K02431; EC 5.1.3.29]
* nagB (RE409_01275): (GenBank) glucosamine-6-phosphate deaminase [K02564; EC 3.5.99.6]
* RE409_21005: transglycosylase domain-containing protein [K03693]
* RE409_09330: NAD(P)/FAD-dependent oxidoreductase [K03885; EC 1.6.5.9]
* RE409_25275: NAD(P)/FAD-dependent oxidoreductase [K03885; EC 1.6.5.9]
* RE409_17880: ubiquinol-cytochrome c reductase iron-sulfur subunit [K03886; EC 7.1.1.8]
* RE409_17875: cytochrome b6 [K03887; EC 7.1.1.8]
* RE409_17870: c-type cytochrome [K03888; EC 7.1.1.8]
* RE409_17755: PBP1A family penicillin-binding protein [K05366; EC 2.4.99.28, 3.4.16.4]
* RE409_00085: D-alanyl-D-alanine carboxypeptidase family protein [K07258; EC 3.4.16.4]
* RE409_01770: D-alanyl-D-alanine carboxypeptidase family protein [K07258; EC 3.4.16.4]
* RE409_18185: D-alanyl-D-alanine carboxypeptidase family protein [K07258; EC 3.4.16.4]
* RE409_18290: D-alanyl-D-alanine carboxypeptidase family protein [K07258; EC 3.4.16.4]
* dacB (RE409_02705): (GenBank) D-alanyl-D-alanine carboxypeptidase/D-alanyl-D-alanine-endopeptidase [K07259; EC 3.4.16.4, 3.4.21.-]
* vanY (RE409_06270): (GenBank) VanY-A/VanY-F/VanY-M family D-Ala-D-Ala carboxypeptidase [K07260; EC 3.4.17.14]
* RE409_25825: M15 family metallopeptidase [K07260; EC 3.4.17.14]
* RE409_08275: stage V sporulation protein D [K08384]
* RE409_08270: penicillin-binding protein [K08724]
* RE409_05840: PBP1A family penicillin-binding protein [K12555; EC 2.4.99.28, 3.4.16.4]
* RE409_11280: PBP1A family penicillin-binding protein [K12555; EC 2.4.99.28, 3.4.16.4]
* RE409_26855: PBP1A family penicillin-binding protein [K21464; EC 2.4.99.28, 3.4.16.4]
* RE409_06075: penicillin-binding protein 2 [K21465]
* RE409_14540: penicillin-binding protein 2 [K21465]
* RE409_18965: penicillin-binding protein 2 [K21465]

This pathway is Metabolic pathways - Peribacillus sp. R9-11.
KEGG pathway peri01100

[Modules complete in this genome]
* Lysine biosynthesis, DAP aminotransferase pathway, aspartate => lysine (M00527)
* Valine/isoleucine biosynthesis, pyruvate => valine / 2-oxobutanoate => isoleucine (M00019)
* Serine biosynthesis, glycerate-3P => serine (M00020)
* Cysteine biosynthesis, serine => cysteine (M00021)
* Shikimate pathway, phosphoenolpyruvate + erythrose-4P => chorismate (M00022)
* Tryptophan biosynthesis, chorismate => tryptophan (M00023)
* Riboflavin biosynthesis, plants and bacteria, GTP => riboflavin/FMN/FAD (M00125)
* Tetrahydrofolate biosynthesis, GTP => THF (M00126)
* C10-C20 isoprenoid biosynthesis, bacteria (M00364)
* Histidine biosynthesis, PRPP => histidine (M00026)
* Ornithine biosynthesis, glutamate => ornithine (M00028)
* Pyrimidine degradation, uracil => beta-alanine, thymine => 3-aminoisobutanoate (M00046)
* De novo purine biosynthesis, PRPP + glutamine => IMP (M00048)
* Adenine ribonucleotide biosynthesis, IMP => ADP,ATP (M00049)
* Guanine ribonucleotide biosynthesis, IMP => GDP,GTP (M00050)
* Pyrimidine ribonucleotide biosynthesis, UMP => UDP/UTP,CDP/CTP (M00052)
* Deoxyribonucleotide biosynthesis, ADP/GDP/CDP/UDP => dATP/dGTP/dCTP/dUTP (M00053)
* Methionine salvage pathway (M00034)
* beta-Oxidation, acyl-CoA synthesis (M00086)
* Polyamine biosynthesis, arginine => agmatine => putrescine => spermidine (M00133)
* Formaldehyde assimilation, ribulose monophosphate pathway (M00345)
* Histidine degradation, histidine => N-formiminoglutamate => glutamate (M00045)
* Citrate cycle, first carbon oxidation, oxaloacetate => 2-oxoglutarate (M00010)
* Citrate cycle, second carbon oxidation, 2-oxoglutarate => oxaloacetate (M00011)
* Glyoxylate cycle (M00012)
* Glycolysis, core module involving three-carbon compounds (M00002)
* Gluconeogenesis, oxaloacetate => fructose-6P (M00003)
* Pentose phosphate pathway (Pentose phosphate cycle) (M00004)
* PRPP biosynthesis, ribose-5P => PRPP (M00005)
* Pentose phosphate pathway, oxidative phase, glucose-6P => ribulose-5P (M00006)
* Glycolysis (Embden-Meyerhof pathway), glucose => pyruvate (M00001)
* NAD biosynthesis, aspartate => quinolinate => NAD (M00115)
* Menaquinone biosynthesis, chorismate (+ polyprenyl-PP) => menaquinol (M00116)
* Pantothenate biosynthesis, valine/L-aspartate => pantothenate (M00119)
* Lysine biosynthesis, acetyl-DAP pathway, aspartate => lysine (M00525)
* Pentose phosphate pathway, non-oxidative phase, fructose-6P => ribose-5P (M00007)
* Citrate cycle (TCA cycle, Krebs cycle) (M00009)
* Proline biosynthesis, glutamate => proline (M00015)
* Methionine biosynthesis, aspartate => homoserine => methionine (M00017)
* Threonine biosynthesis, aspartate => homoserine => threonine (M00018)
* Coenzyme A biosynthesis, pantothenate => CoA (M00120)
* Biotin biosynthesis, pimeloyl-ACP/CoA => biotin (M00123)
* C5 isoprenoid biosynthesis, non-mevalonate pathway (M00096)
* Assimilatory sulfate reduction, sulfate => H2S (M00176)
* Cytochrome bc1 complex respiratory unit (M00151)
* Cytochrome c oxidase, prokaryotes (M00155)
* UDP-Glc biosynthesis, Glc => UDP-Glc (M00549)
* Glycine cleavage system (M00621)
* Cytochrome aa3-600 menaquinol oxidase (M00416)
* Assimilatory nitrate reduction, nitrate => ammonia (M00531)
* Isoleucine biosynthesis, threonine => 2-oxobutanoate => isoleucine (M00570)
* Pimeloyl-ACP biosynthesis, BioC-BioH pathway, malonyl-ACP => pimeloyl-ACP (M00572)
* Galacturonate degradation, bacteria, galacturonate => pyruvate + glyceraldehyde-3P (M00631)
* F-type ATPase, prokaryotes and chloroplasts (M00157)
* Phosphate acetyltransferase-acetate kinase pathway, acetyl-CoA => acetate (M00579)
* Leucine biosynthesis, 2-oxoisovalerate => 2-oxoisocaproate (M00432)
* Fatty acid biosynthesis, initiation (M00082)
* Fatty acid biosynthesis, elongation (M00083)
* Pyruvate oxidation, pyruvate => acetyl-CoA (M00307)
* Cysteine biosynthesis, methionine => cysteine (M00609)
* beta-Oxidation (M00087)
* Phosphatidylcholine (PC) biosynthesis, PE => PC (M00091)
* Phosphatidylethanolamine (PE) biosynthesis, PA => PS => PE (M00093)
* Arginine biosynthesis, ornithine => arginine (M00844)
* Siroheme biosynthesis, glutamyl-tRNA => siroheme (M00846)
* dTDP-L-Rha biosynthesis, Glc-1P => dTDP-L-Rha (M00793)
* Glycogen biosynthesis, glucose-1P => glycogen/starch (M00854)
* Lipoic acid biosynthesis, animals and bacteria, octanoyl-ACP => dihydrolipoyl-H => dihydrolipoyl-E2 (M00883)
* Molybdenum cofactor biosynthesis, GTP => molybdenum cofactor (M00880)
* Pyrimidine deoxyribonucleotide biosynthesis, UDP => dTTP (M00938)
* UDP-L-FucNAc biosynthesis, UDP-GlcNAc => UDP-L-FucNAc (M00923)
* Proline degradation, proline => glutamate (M00970)
* Proline metabolism (M00972)
* Heme biosynthesis, bacteria, glutamyl-tRNA => coproporphyrin III => heme (M00926)
* UDP-GlcNAc biosynthesis, prokaryotes, Fru-6P => UDP-GlcNAc (M00909)
* Pyridoxal phosphate biosynthesis, R5P + glyceraldehyde-3P + glutamine => pyridoxal-P (M00916)
* Thiamine salvage pathway, HMP/HET => TMP (M00899)
* UDP-MurNAc biosynthesis, Fru-6P => UDP-MurNAc (M00995)
* UDP-D-FucNAc4N biosynthesis, UDP-GlcNAc => UDP-D-FucNAc4N (M01037)
* PreQ1 biosynthesis, GTP => 7-Aminomethyl-7-deazaguanine (M00988)
* UDP-GlcA/GalA biosynthesis, UDP-Glc => UDP-GlcA => UDP-GalA (M00999)
* UDP-ManNAcA biosynthesis, UDP-GlcNAc => UDP-ManNAcA (M01014)
